One subsystem of synechocystis (wbryant/incognito), a genome-scale metabolic model of Synechocystis sp. PCC 6803: 11 reactions and 12 genes.

reaction | equation | compartment | EC | gene rule | PMID
Imidazole acetaldeyde dehydrogenase | NAD+ + H2O + Imidazole-4-acetaldehyde => 2 H+ + NADH + Imidazole-4-acetate | cytosol | 1.2.1.3 | slr0091 | -
ATP phosphoribosyltransferase | ATP + 5-Phospho-alpha-D-ribose 1-diphosphate => Diphosphate + 1-(5-Phosphoribosyl)-ATP | cytosol | 2.4.2.17 | sll0900 | -
phosphoribosyl-ATP pyrophosphatase | H2O + 1-(5-Phosphoribosyl)-ATP => H+ + Diphosphate + 1-(5-Phosphoribosyl)-AMP | cytosol | 3.6.1.31 | slr0608 | -
phosphoribosyl-AMP cyclohydrolase | H2O + 1-(5-Phosphoribosyl)-AMP => 1-(5-Phosphoribosyl)-5-[(5-phosphoribosylamino)methylideneamino]imidazole-4-carboxamide | cytosol | 3.5.4.19 | slr0608 | -
1-(5-phosphoribosyl)-5-[(5-phosphoribosylamino)methylideneamino)imidazole-4-carboxamide isomerase (irreversible) | 1-(5-Phosphoribosyl)-5-[(5-phosphoribosylamino)methylideneamino]imidazole-4-carboxamide => 5-[(5-phospho-1-deoxyribulos-1-ylamino)methylideneamino]-1-(5-phosphoribosyl)imidazole-4-carboxamide | cytosol | 5.3.1.16 | slr0652 | -
Imidazole-glycerol-3-phosphate synthase | L-Glutamine + 5-[(5-phospho-1-deoxyribulos-1-ylamino)methylideneamino]-1-(5-phosphoribosyl)imidazole-4-carboxamide => H+ + L-Glutamate + 5-Amino-1-(5-Phospho-D-ribosyl)imidazole-4-carboxamide + D-erythro-1-(Imidazol-4-yl)glycerol 3-phosphate | cytosol | 2.4.2.-, 4.1.3.-, 4.3.2. | (sll1893) or (slr0084) | -
imidazoleglycerol-phosphate dehydratase | D-erythro-1-(Imidazol-4-yl)glycerol 3-phosphate => H2O + 3-(Imidazol-4-yl)-2-oxopropyl phosphate | cytosol | 4.2.1.19 | slr0500 | -
histidinol-phosphate transaminase | L-Glutamate + 3-(Imidazol-4-yl)-2-oxopropyl phosphate => 2-Oxoglutarate + L-Histidinol phosphate | cytosol | 2.6.1.9 | (sll1713) or (sll1958) | -
histidinol-phosphatase | H2O + L-Histidinol phosphate => Phosphate + L-Histidinol | cytosol | 3.1.3.15 | - | -
histidinol dehydrogenase | 2 NAD+ + H2O + L-Histidinol => 3 H+ + 2 NADH + L-Histidine | cytosol | 1.1.1.23 | (slr0682) or (slr1848) | -
Histidyl-tRNA synthetase | ATP + L-Histidine + tRNA(His) => Diphosphate + AMP + L-Histidyl-tRNA(His) | cytosol | 6.1.1.21 | slr0357 | -

Subsystem: Histidine metabolism